One subsystem of blankName (saracardoso/Metabolic_Models), a genome-scale metabolic model of Homo sapiens: 24 reactions and 13 genes.

reaction | equation | compartment | EC | gene rule | PMID
MAR05151 | 1827 ATP + 13 glycyl-tRNA(gly) + 1828 H2O + 63 L-alanyl-tRNA(ala) + 27 L-arginyl-tRNA(arg) + 17 L-asparaginyl-tRNA(asn) + 36 L-aspartyl-tRNA(asp) + 35 L-cysteinyl-tRNA(cys) + 20 L-glutaminyl-tRNA(gln) + 62 L-glutamyl-tRNA(glu) + 16 L-histidyl-tRNA(his) + 9 L-isoleucyl-tRNA(ile) + 64 L-leucyl-tRNA(leu) + 60 L-lysyl-tRNA(lys) + 7 L-methionyl-tRNA(met) + 35 L-phenylalanyl-tRNA(phe) + 24 L-prolyl-tRNA(pro) + 28 L-seryl-tRNA(ser) + 29 L-threonyl-tRNA(thr) + 2 L-tryptophanyl-tRNA(trp) + 19 L-tyrosyl-tRNA(tyr) + 43 L-valyl-tRNA(val) -> 1827 ADP + albumin + 2425 H+ + 1827 Pi + 63 tRNA(ala) + 27 tRNA(arg) + 17 tRNA(asn) + 36 tRNA(asp) + 35 tRNA(cys) + 20 tRNA(gln) + 62 tRNA(glu) + 13 tRNA(gly) + 16 tRNA(his) + 9 tRNA(ile) + 64 tRNA(leu) + 60 tRNA(lys) + 7 tRNA(met) + 35 tRNA(phe) + 24 tRNA(pro) + 28 tRNA(ser) + 29 tRNA(thr) + 2 tRNA(trp) + 19 tRNA(tyr) + 43 tRNA(val) | cytosol | - | ALB | - Closed in the default model.
MAR05152 | 1269 ATP + 16 glycyl-tRNA(gly) + 1270 H2O + 34 L-alanyl-tRNA(ala) + 16 L-arginyl-tRNA(arg) + 19 L-asparaginyl-tRNA(asn) + 25 L-aspartyl-tRNA(asp) + 3 L-cysteinyl-tRNA(cys) + 17 L-glutaminyl-tRNA(gln) + 29 L-glutamyl-tRNA(glu) + 9 L-histidyl-tRNA(his) + 20 L-isoleucyl-tRNA(ile) + 59 L-leucyl-tRNA(leu) + 26 L-lysyl-tRNA(lys) + 14 L-methionyl-tRNA(met) + 25 L-phenylalanyl-tRNA(phe) + 16 L-prolyl-tRNA(pro) + 30 L-seryl-tRNA(ser) + 29 L-threonyl-tRNA(thr) + 3 L-tryptophanyl-tRNA(trp) + 9 L-tyrosyl-tRNA(tyr) + 24 L-valyl-tRNA(val) -> 1269 ADP + antichymotrypsin + 1680 H+ + 1269 Pi + 34 tRNA(ala) + 16 tRNA(arg) + 19 tRNA(asn) + 25 tRNA(asp) + 3 tRNA(cys) + 17 tRNA(gln) + 29 tRNA(glu) + 16 tRNA(gly) + 9 tRNA(his) + 20 tRNA(ile) + 59 tRNA(leu) + 26 tRNA(lys) + 14 tRNA(met) + 25 tRNA(phe) + 16 tRNA(pro) + 30 tRNA(ser) + 29 tRNA(thr) + 3 tRNA(trp) + 9 tRNA(tyr) + 24 tRNA(val) | cytosol | - | SERPINA3 | - Closed in the default model.
MAR05153 | 1254 ATP + 24 glycyl-tRNA(gly) + 1255 H2O + 26 L-alanyl-tRNA(ala) + 7 L-arginyl-tRNA(arg) + 19 L-asparaginyl-tRNA(asn) + 24 L-aspartyl-tRNA(asp) + 3 L-cysteinyl-tRNA(cys) + 18 L-glutaminyl-tRNA(gln) + 32 L-glutamyl-tRNA(glu) + 13 L-histidyl-tRNA(his) + 20 L-isoleucyl-tRNA(ile) + 51 L-leucyl-tRNA(leu) + 34 L-lysyl-tRNA(lys) + 10 L-methionyl-tRNA(met) + 27 L-phenylalanyl-tRNA(phe) + 19 L-prolyl-tRNA(pro) + 25 L-seryl-tRNA(ser) + 30 L-threonyl-tRNA(thr) + 3 L-tryptophanyl-tRNA(trp) + 6 L-tyrosyl-tRNA(tyr) + 27 L-valyl-tRNA(val) -> 1254 ADP + antitrypsin + 1657 H+ + 1254 Pi + 26 tRNA(ala) + 7 tRNA(arg) + 19 tRNA(asn) + 24 tRNA(asp) + 3 tRNA(cys) + 18 tRNA(gln) + 32 tRNA(glu) + 24 tRNA(gly) + 13 tRNA(his) + 20 tRNA(ile) + 51 tRNA(leu) + 34 tRNA(lys) + 10 tRNA(met) + 27 tRNA(phe) + 19 tRNA(pro) + 25 tRNA(ser) + 30 tRNA(thr) + 3 tRNA(trp) + 6 tRNA(tyr) + 27 tRNA(val) | cytosol | - | SERPINA1 | -
MAR05154 | 13683 ATP + 207 glycyl-tRNA(gly) + 13684 H2O + 275 L-alanyl-tRNA(ala) + 150 L-arginyl-tRNA(arg) + 247 L-asparaginyl-tRNA(asn) + 233 L-aspartyl-tRNA(asp) + 25 L-cysteinyl-tRNA(cys) + 230 L-glutaminyl-tRNA(gln) + 298 L-glutamyl-tRNA(glu) + 115 L-histidyl-tRNA(his) + 285 L-isoleucyl-tRNA(ile) + 533 L-leucyl-tRNA(leu) + 357 L-lysyl-tRNA(lys) + 79 L-methionyl-tRNA(met) + 224 L-phenylalanyl-tRNA(phe) + 171 L-prolyl-tRNA(pro) + 392 L-seryl-tRNA(ser) + 300 L-threonyl-tRNA(thr) + 37 L-tryptophanyl-tRNA(trp) + 151 L-tyrosyl-tRNA(tyr) + 252 L-valyl-tRNA(val) -> 13683 ADP + apoB100 + 18220 H+ + 13683 Pi + 275 tRNA(ala) + 150 tRNA(arg) + 247 tRNA(asn) + 233 tRNA(asp) + 25 tRNA(cys) + 230 tRNA(gln) + 298 tRNA(glu) + 207 tRNA(gly) + 115 tRNA(his) + 285 tRNA(ile) + 533 tRNA(leu) + 357 tRNA(lys) + 79 tRNA(met) + 224 tRNA(phe) + 171 tRNA(pro) + 392 tRNA(ser) + 300 tRNA(thr) + 37 tRNA(trp) + 151 tRNA(tyr) + 252 tRNA(val) | cytosol | - | APOB | - Closed in the default model.
MAR05155 | 372 ATP + 6 glycyl-tRNA(gly) + 373 H2O + 11 L-alanyl-tRNA(ala) + 9 L-arginyl-tRNA(arg) + L-asparaginyl-tRNA(asn) + 8 L-aspartyl-tRNA(asp) + 2 L-cysteinyl-tRNA(cys) + 7 L-glutaminyl-tRNA(gln) + 5 L-glutamyl-tRNA(glu) + L-histidyl-tRNA(his) + 4 L-isoleucyl-tRNA(ile) + 20 L-leucyl-tRNA(leu) + 4 L-lysyl-tRNA(lys) + 5 L-methionyl-tRNA(met) + 3 L-phenylalanyl-tRNA(phe) + 9 L-prolyl-tRNA(pro) + 8 L-seryl-tRNA(ser) + 6 L-threonyl-tRNA(thr) + 4 L-tyrosyl-tRNA(tyr) + 11 L-valyl-tRNA(val) -> 372 ADP + apo-[ACP] + 496 H+ + 372 Pi + 11 tRNA(ala) + 9 tRNA(arg) + tRNA(asn) + 8 tRNA(asp) + 2 tRNA(cys) + 7 tRNA(gln) + 5 tRNA(glu) + 6 tRNA(gly) + tRNA(his) + 4 tRNA(ile) + 20 tRNA(leu) + 4 tRNA(lys) + 5 tRNA(met) + 3 tRNA(phe) + 9 tRNA(pro) + 8 tRNA(ser) + 6 tRNA(thr) + 4 tRNA(tyr) + 11 tRNA(val) | cytosol | - | - | - Closed in the default model.
MAR05156 | 261 ATP + 3 glycyl-tRNA(gly) + 262 H2O + 3 L-alanyl-tRNA(ala) + L-arginyl-tRNA(arg) + L-asparaginyl-tRNA(asn) + 13 L-aspartyl-tRNA(asp) + L-cysteinyl-tRNA(cys) + 3 L-glutaminyl-tRNA(gln) + 9 L-glutamyl-tRNA(glu) + L-histidyl-tRNA(his) + 8 L-isoleucyl-tRNA(ile) + 10 L-leucyl-tRNA(leu) + 7 L-lysyl-tRNA(lys) + 5 L-methionyl-tRNA(met) + 3 L-phenylalanyl-tRNA(phe) + 5 L-prolyl-tRNA(pro) + 3 L-seryl-tRNA(ser) + L-threonyl-tRNA(thr) + 4 L-tyrosyl-tRNA(tyr) + 6 L-valyl-tRNA(val) -> 261 ADP + 334 H+ + mitoApo-[ACP] + 261 Pi + 3 tRNA(ala) + tRNA(arg) + tRNA(asn) + 13 tRNA(asp) + tRNA(cys) + 3 tRNA(gln) + 9 tRNA(glu) + 3 tRNA(gly) + tRNA(his) + 8 tRNA(ile) + 10 tRNA(leu) + 7 tRNA(lys) + 5 tRNA(met) + 3 tRNA(phe) + 5 tRNA(pro) + 3 tRNA(ser) + tRNA(thr) + 4 tRNA(tyr) + 6 tRNA(val) | cytosol | - | - | - Closed in the default model.
MAR05157 | 249 ATP + 3 glycyl-tRNA(gly) + 250 H2O + 5 L-alanyl-tRNA(ala) + 4 L-arginyl-tRNA(arg) + L-asparaginyl-tRNA(asn) + 4 L-aspartyl-tRNA(asp) + 3 L-glutaminyl-tRNA(gln) + 8 L-glutamyl-tRNA(glu) + 4 L-isoleucyl-tRNA(ile) + 12 L-leucyl-tRNA(leu) + 9 L-lysyl-tRNA(lys) + 2 L-methionyl-tRNA(met) + 4 L-phenylalanyl-tRNA(phe) + 4 L-prolyl-tRNA(pro) + 9 L-seryl-tRNA(ser) + 3 L-threonyl-tRNA(thr) + L-tryptophanyl-tRNA(trp) + 7 L-valyl-tRNA(val) -> 249 ADP + apoC1 + 333 H+ + 249 Pi + 5 tRNA(ala) + 4 tRNA(arg) + tRNA(asn) + 4 tRNA(asp) + 3 tRNA(gln) + 8 tRNA(glu) + 3 tRNA(gly) + 4 tRNA(ile) + 12 tRNA(leu) + 9 tRNA(lys) + 2 tRNA(met) + 4 tRNA(phe) + 4 tRNA(pro) + 9 tRNA(ser) + 3 tRNA(thr) + tRNA(trp) + 7 tRNA(val) | cytosol | - | APOC1 | -
MAR05158 | 303 ATP + 5 glycyl-tRNA(gly) + 304 H2O + 7 L-alanyl-tRNA(ala) + 2 L-arginyl-tRNA(arg) + L-asparaginyl-tRNA(asn) + 4 L-aspartyl-tRNA(asp) + 8 L-glutaminyl-tRNA(gln) + 8 L-glutamyl-tRNA(glu) + L-isoleucyl-tRNA(ile) + 15 L-leucyl-tRNA(leu) + 6 L-lysyl-tRNA(lys) + 3 L-methionyl-tRNA(met) + 4 L-phenylalanyl-tRNA(phe) + 5 L-prolyl-tRNA(pro) + 9 L-seryl-tRNA(ser) + 10 L-threonyl-tRNA(thr) + L-tryptophanyl-tRNA(trp) + 5 L-tyrosyl-tRNA(tyr) + 7 L-valyl-tRNA(val) -> 303 ADP + apoC2 + 400 H+ + 303 Pi + 7 tRNA(ala) + 2 tRNA(arg) + tRNA(asn) + 4 tRNA(asp) + 8 tRNA(gln) + 8 tRNA(glu) + 5 tRNA(gly) + tRNA(ile) + 15 tRNA(leu) + 6 tRNA(lys) + 3 tRNA(met) + 4 tRNA(phe) + 5 tRNA(pro) + 9 tRNA(ser) + 10 tRNA(thr) + tRNA(trp) + 5 tRNA(tyr) + 7 tRNA(val) | cytosol | - | APOC2 | - Closed in the default model.
MAR05159 | 297 ATP + 3 glycyl-tRNA(gly) + 298 H2O + 15 L-alanyl-tRNA(ala) + 4 L-arginyl-tRNA(arg) + 7 L-aspartyl-tRNA(asp) + 6 L-glutaminyl-tRNA(gln) + 5 L-glutamyl-tRNA(glu) + L-histidyl-tRNA(his) + 11 L-leucyl-tRNA(leu) + 6 L-lysyl-tRNA(lys) + 3 L-methionyl-tRNA(met) + 4 L-phenylalanyl-tRNA(phe) + 3 L-prolyl-tRNA(pro) + 12 L-seryl-tRNA(ser) + 5 L-threonyl-tRNA(thr) + 3 L-tryptophanyl-tRNA(trp) + 2 L-tyrosyl-tRNA(tyr) + 9 L-valyl-tRNA(val) -> 297 ADP + apoC3 + 394 H+ + 297 Pi + 15 tRNA(ala) + 4 tRNA(arg) + 7 tRNA(asp) + 6 tRNA(gln) + 5 tRNA(glu) + 3 tRNA(gly) + tRNA(his) + 11 tRNA(leu) + 6 tRNA(lys) + 3 tRNA(met) + 4 tRNA(phe) + 3 tRNA(pro) + 12 tRNA(ser) + 5 tRNA(thr) + 3 tRNA(trp) + 2 tRNA(tyr) + 9 tRNA(val) | cytosol | - | APOC3 | - Closed in the default model.
MAR05160 | 8022 ATP + 262 glycyl-tRNA(gly) + 8023 H2O + 134 L-alanyl-tRNA(ala) + 134 L-arginyl-tRNA(arg) + 138 L-asparaginyl-tRNA(asn) + 176 L-aspartyl-tRNA(asp) + 48 L-cysteinyl-tRNA(cys) + 110 L-glutaminyl-tRNA(gln) + 186 L-glutamyl-tRNA(glu) + 62 L-histidyl-tRNA(his) + 104 L-isoleucyl-tRNA(ile) + 166 L-leucyl-tRNA(leu) + 154 L-lysyl-tRNA(lys) + 48 L-methionyl-tRNA(met) + 98 L-phenylalanyl-tRNA(phe) + 114 L-prolyl-tRNA(pro) + 278 L-seryl-tRNA(ser) + 182 L-threonyl-tRNA(thr) + 60 L-tryptophanyl-tRNA(trp) + 98 L-tyrosyl-tRNA(tyr) + 122 L-valyl-tRNA(val) -> 8022 ADP + fibrinogen + 10622 H+ + 8022 Pi + 134 tRNA(ala) + 134 tRNA(arg) + 138 tRNA(asn) + 176 tRNA(asp) + 48 tRNA(cys) + 110 tRNA(gln) + 186 tRNA(glu) + 262 tRNA(gly) + 62 tRNA(his) + 104 tRNA(ile) + 166 tRNA(leu) + 154 tRNA(lys) + 48 tRNA(met) + 98 tRNA(phe) + 114 tRNA(pro) + 278 tRNA(ser) + 182 tRNA(thr) + 60 tRNA(trp) + 98 tRNA(tyr) + 122 tRNA(val) | cytosol | - | FGA | - Closed in the default model.
MAR05161 | 1218 ATP + 31 glycyl-tRNA(gly) + 1219 H2O + 30 L-alanyl-tRNA(ala) + 9 L-arginyl-tRNA(arg) + 21 L-asparaginyl-tRNA(asn) + 25 L-aspartyl-tRNA(asp) + 12 L-cysteinyl-tRNA(cys) + 17 L-glutaminyl-tRNA(gln) + 25 L-glutamyl-tRNA(glu) + 13 L-histidyl-tRNA(his) + 18 L-isoleucyl-tRNA(ile) + 31 L-leucyl-tRNA(leu) + 35 L-lysyl-tRNA(lys) + 5 L-methionyl-tRNA(met) + 8 L-phenylalanyl-tRNA(phe) + 21 L-prolyl-tRNA(pro) + 18 L-seryl-tRNA(ser) + 22 L-threonyl-tRNA(thr) + 8 L-tryptophanyl-tRNA(trp) + 21 L-tyrosyl-tRNA(tyr) + 36 L-valyl-tRNA(val) -> 1218 ADP + 1618 H+ + haptoglobin + 1218 Pi + 30 tRNA(ala) + 9 tRNA(arg) + 21 tRNA(asn) + 25 tRNA(asp) + 12 tRNA(cys) + 17 tRNA(gln) + 25 tRNA(glu) + 31 tRNA(gly) + 13 tRNA(his) + 18 tRNA(ile) + 31 tRNA(leu) + 35 tRNA(lys) + 5 tRNA(met) + 8 tRNA(phe) + 21 tRNA(pro) + 18 tRNA(ser) + 22 tRNA(thr) + 8 tRNA(trp) + 21 tRNA(tyr) + 36 tRNA(val) | cytosol | - | - | - Closed in the default model.
MAR05162 | 2430 ATP + 62 glycyl-tRNA(gly) + 2431 H2O + 37 L-alanyl-tRNA(ala) + 42 L-arginyl-tRNA(arg) + 40 L-asparaginyl-tRNA(asn) + 36 L-aspartyl-tRNA(asp) + 48 L-cysteinyl-tRNA(cys) + 31 L-glutaminyl-tRNA(gln) + 56 L-glutamyl-tRNA(glu) + 24 L-histidyl-tRNA(his) + 22 L-isoleucyl-tRNA(ile) + 48 L-leucyl-tRNA(leu) + 49 L-lysyl-tRNA(lys) + 11 L-methionyl-tRNA(met) + 21 L-phenylalanyl-tRNA(phe) + 69 L-prolyl-tRNA(pro) + 56 L-seryl-tRNA(ser) + 61 L-threonyl-tRNA(thr) + 19 L-tryptophanyl-tRNA(trp) + 30 L-tyrosyl-tRNA(tyr) + 48 L-valyl-tRNA(val) -> 2430 ADP + 3239 H+ + 2430 Pi + plasminogen + 37 tRNA(ala) + 42 tRNA(arg) + 40 tRNA(asn) + 36 tRNA(asp) + 48 tRNA(cys) + 31 tRNA(gln) + 56 tRNA(glu) + 62 tRNA(gly) + 24 tRNA(his) + 22 tRNA(ile) + 48 tRNA(leu) + 49 tRNA(lys) + 11 tRNA(met) + 21 tRNA(phe) + 69 tRNA(pro) + 56 tRNA(ser) + 61 tRNA(thr) + 19 tRNA(trp) + 30 tRNA(tyr) + 48 tRNA(val) | cytosol | - | PLG | - Closed in the default model.
MAR05163 | 1866 ATP + 49 glycyl-tRNA(gly) + 1867 H2O + 42 L-alanyl-tRNA(ala) + 44 L-arginyl-tRNA(arg) + 25 L-asparaginyl-tRNA(asn) + 35 L-aspartyl-tRNA(asp) + 26 L-cysteinyl-tRNA(cys) + 26 L-glutaminyl-tRNA(gln) + 51 L-glutamyl-tRNA(glu) + 13 L-histidyl-tRNA(his) + 22 L-isoleucyl-tRNA(ile) + 51 L-leucyl-tRNA(leu) + 29 L-lysyl-tRNA(lys) + 9 L-methionyl-tRNA(met) + 21 L-phenylalanyl-tRNA(phe) + 33 L-prolyl-tRNA(pro) + 38 L-seryl-tRNA(ser) + 36 L-threonyl-tRNA(thr) + 14 L-tryptophanyl-tRNA(trp) + 21 L-tyrosyl-tRNA(tyr) + 37 L-valyl-tRNA(val) -> 1866 ADP + 2475 H+ + 1866 Pi + prothrombin + 42 tRNA(ala) + 44 tRNA(arg) + 25 tRNA(asn) + 35 tRNA(asp) + 26 tRNA(cys) + 26 tRNA(gln) + 51 tRNA(glu) + 49 tRNA(gly) + 13 tRNA(his) + 22 tRNA(ile) + 51 tRNA(leu) + 29 tRNA(lys) + 9 tRNA(met) + 21 tRNA(phe) + 33 tRNA(pro) + 38 tRNA(ser) + 36 tRNA(thr) + 14 tRNA(trp) + 21 tRNA(tyr) + 37 tRNA(val) | cytosol | - | F2 | - Closed in the default model.
MAR05164 | 2094 ATP + 52 glycyl-tRNA(gly) + 2095 H2O + 61 L-alanyl-tRNA(ala) + 27 L-arginyl-tRNA(arg) + 34 L-asparaginyl-tRNA(asn) + 45 L-aspartyl-tRNA(asp) + 40 L-cysteinyl-tRNA(cys) + 17 L-glutaminyl-tRNA(gln) + 42 L-glutamyl-tRNA(glu) + 19 L-histidyl-tRNA(his) + 15 L-isoleucyl-tRNA(ile) + 65 L-leucyl-tRNA(leu) + 58 L-lysyl-tRNA(lys) + 10 L-methionyl-tRNA(met) + 28 L-phenylalanyl-tRNA(phe) + 32 L-prolyl-tRNA(pro) + 41 L-seryl-tRNA(ser) + 30 L-threonyl-tRNA(thr) + 8 L-tryptophanyl-tRNA(trp) + 26 L-tyrosyl-tRNA(tyr) + 48 L-valyl-tRNA(val) -> MAM00186c + 2094 ADP + 2790 H+ + 2094 Pi + 61 tRNA(ala) + 27 tRNA(arg) + 34 tRNA(asn) + 45 tRNA(asp) + 40 tRNA(cys) + 17 tRNA(gln) + 42 tRNA(glu) + 52 tRNA(gly) + 19 tRNA(his) + 15 tRNA(ile) + 65 tRNA(leu) + 58 tRNA(lys) + 10 tRNA(met) + 28 tRNA(phe) + 32 tRNA(pro) + 41 tRNA(ser) + 30 tRNA(thr) + 8 tRNA(trp) + 26 tRNA(tyr) + 48 tRNA(val) | cytosol | - | TFRC | - Closed in the default model.
MAR05165 | 951 ATP + 18 glycyl-tRNA(gly) + 952 H2O + 39 L-alanyl-tRNA(ala) + 34 L-arginyl-tRNA(arg) + L-asparaginyl-tRNA(asn) + 11 L-aspartyl-tRNA(asp) + 2 L-cysteinyl-tRNA(cys) + 32 L-glutaminyl-tRNA(gln) + 40 L-glutamyl-tRNA(glu) + 2 L-histidyl-tRNA(his) + 2 L-isoleucyl-tRNA(ile) + 41 L-leucyl-tRNA(leu) + 13 L-lysyl-tRNA(lys) + 8 L-methionyl-tRNA(met) + 4 L-phenylalanyl-tRNA(phe) + 8 L-prolyl-tRNA(pro) + 14 L-seryl-tRNA(ser) + 12 L-threonyl-tRNA(thr) + 8 L-tryptophanyl-tRNA(trp) + 4 L-tyrosyl-tRNA(tyr) + 24 L-valyl-tRNA(val) -> 951 ADP + apoE + 1264 H+ + 951 Pi + 39 tRNA(ala) + 34 tRNA(arg) + tRNA(asn) + 11 tRNA(asp) + 2 tRNA(cys) + 32 tRNA(gln) + 40 tRNA(glu) + 18 tRNA(gly) + 2 tRNA(his) + 2 tRNA(ile) + 41 tRNA(leu) + 13 tRNA(lys) + 8 tRNA(met) + 4 tRNA(phe) + 8 tRNA(pro) + 14 tRNA(ser) + 12 tRNA(thr) + 8 tRNA(trp) + 4 tRNA(tyr) + 24 tRNA(val) | cytosol | - | APOE | -
MAR05166 | 801 ATP + 11 glycyl-tRNA(gly) + 802 H2O + 23 L-alanyl-tRNA(ala) + 17 L-arginyl-tRNA(arg) + 5 L-asparaginyl-tRNA(asn) + 16 L-aspartyl-tRNA(asp) + 19 L-glutaminyl-tRNA(gln) + 30 L-glutamyl-tRNA(glu) + 6 L-histidyl-tRNA(his) + 41 L-leucyl-tRNA(leu) + 22 L-lysyl-tRNA(lys) + 4 L-methionyl-tRNA(met) + 8 L-phenylalanyl-tRNA(phe) + 10 L-prolyl-tRNA(pro) + 16 L-seryl-tRNA(ser) + 12 L-threonyl-tRNA(thr) + 5 L-tryptophanyl-tRNA(trp) + 7 L-tyrosyl-tRNA(tyr) + 15 L-valyl-tRNA(val) -> 801 ADP + apoA1 + 1061 H+ + 801 Pi + 23 tRNA(ala) + 17 tRNA(arg) + 5 tRNA(asn) + 16 tRNA(asp) + 19 tRNA(gln) + 30 tRNA(glu) + 11 tRNA(gly) + 6 tRNA(his) + 41 tRNA(leu) + 22 tRNA(lys) + 4 tRNA(met) + 8 tRNA(phe) + 10 tRNA(pro) + 16 tRNA(ser) + 12 tRNA(thr) + 5 tRNA(trp) + 7 tRNA(tyr) + 15 tRNA(val) | cytosol | 3.4.24.19 | BMP1 | - Closed in the default model.
MAR05167 | 315 ATP + 5 glycyl-tRNA(gly) + 316 H2O + 8 L-alanyl-tRNA(ala) + 3 L-asparaginyl-tRNA(asn) + 7 L-aspartyl-tRNA(asp) + 5 L-cysteinyl-tRNA(cys) + 5 L-glutaminyl-tRNA(gln) + 10 L-glutamyl-tRNA(glu) + L-histidyl-tRNA(his) + 4 L-isoleucyl-tRNA(ile) + 6 L-leucyl-tRNA(leu) + 12 L-lysyl-tRNA(lys) + 3 L-methionyl-tRNA(met) + 9 L-phenylalanyl-tRNA(phe) + 3 L-prolyl-tRNA(pro) + 7 L-seryl-tRNA(ser) + 4 L-threonyl-tRNA(thr) + L-tryptophanyl-tRNA(trp) + L-tyrosyl-tRNA(tyr) + 11 L-valyl-tRNA(val) -> 315 ADP + 415 H+ + 315 Pi + thioredoxin + 8 tRNA(ala) + 3 tRNA(asn) + 7 tRNA(asp) + 5 tRNA(cys) + 5 tRNA(gln) + 10 tRNA(glu) + 5 tRNA(gly) + tRNA(his) + 4 tRNA(ile) + 6 tRNA(leu) + 12 tRNA(lys) + 3 tRNA(met) + 9 tRNA(phe) + 3 tRNA(pro) + 7 tRNA(ser) + 4 tRNA(thr) + tRNA(trp) + tRNA(tyr) + 11 tRNA(val) | cytosol | - | - | 14702039, 15164053, 16097034, 1874447, 1998498, 2176490, 2785919, 3170595 Closed in the default model.
MAR05168 | 498 ATP + 10 glycyl-tRNA(gly) + 499 H2O + 11 L-alanyl-tRNA(ala) + 9 L-arginyl-tRNA(arg) + 4 L-asparaginyl-tRNA(asn) + 12 L-aspartyl-tRNA(asp) + 3 L-cysteinyl-tRNA(cys) + 10 L-glutaminyl-tRNA(gln) + 6 L-glutamyl-tRNA(glu) + 3 L-histidyl-tRNA(his) + 9 L-isoleucyl-tRNA(ile) + 15 L-leucyl-tRNA(leu) + 11 L-lysyl-tRNA(lys) + 4 L-methionyl-tRNA(met) + 6 L-phenylalanyl-tRNA(phe) + 12 L-prolyl-tRNA(pro) + 8 L-seryl-tRNA(ser) + 12 L-threonyl-tRNA(thr) + 2 L-tryptophanyl-tRNA(trp) + 2 L-tyrosyl-tRNA(tyr) + 17 L-valyl-tRNA(val) -> 498 ADP + 666 H+ + mitothioredoxin + 498 Pi + 11 tRNA(ala) + 9 tRNA(arg) + 4 tRNA(asn) + 12 tRNA(asp) + 3 tRNA(cys) + 10 tRNA(gln) + 6 tRNA(glu) + 10 tRNA(gly) + 3 tRNA(his) + 9 tRNA(ile) + 15 tRNA(leu) + 11 tRNA(lys) + 4 tRNA(met) + 6 tRNA(phe) + 12 tRNA(pro) + 8 tRNA(ser) + 12 tRNA(thr) + 2 tRNA(trp) + 2 tRNA(tyr) + 17 tRNA(val) | cytosol | - | - | 10591208, 12032145, 12080052, 15461802, 15489334, 16195549 Closed in the default model.
MAR05169 | 855 ATP + 21 glycyl-tRNA(gly) + 856 H2O + 21 L-alanyl-tRNA(ala) + 20 L-arginyl-tRNA(arg) + 11 L-asparaginyl-tRNA(asn) + 10 L-aspartyl-tRNA(asp) + 5 L-cysteinyl-tRNA(cys) + 17 L-glutaminyl-tRNA(gln) + 22 L-glutamyl-tRNA(glu) + 6 L-histidyl-tRNA(his) + 10 L-isoleucyl-tRNA(ile) + 31 L-leucyl-tRNA(leu) + 19 L-lysyl-tRNA(lys) + 12 L-methionyl-tRNA(met) + 6 L-phenylalanyl-tRNA(phe) + 12 L-prolyl-tRNA(pro) + 20 L-seryl-tRNA(ser) + 12 L-threonyl-tRNA(thr) + 5 L-tryptophanyl-tRNA(trp) + 4 L-tyrosyl-tRNA(tyr) + 21 L-valyl-tRNA(val) -> 855 ADP + 1147 H+ + 855 Pi + STAR + 21 tRNA(ala) + 20 tRNA(arg) + 11 tRNA(asn) + 10 tRNA(asp) + 5 tRNA(cys) + 17 tRNA(gln) + 22 tRNA(glu) + 21 tRNA(gly) + 6 tRNA(his) + 10 tRNA(ile) + 31 tRNA(leu) + 19 tRNA(lys) + 12 tRNA(met) + 6 tRNA(phe) + 12 tRNA(pro) + 20 tRNA(ser) + 12 tRNA(thr) + 5 tRNA(trp) + 4 tRNA(tyr) + 21 tRNA(val) | cytosol | - | - | - Closed in the default model.
MAR05170 | 579 ATP + 13 glycyl-tRNA(gly) + 580 H2O + 10 L-alanyl-tRNA(ala) + 4 L-arginyl-tRNA(arg) + 3 L-asparaginyl-tRNA(asn) + 9 L-aspartyl-tRNA(asp) + 8 L-cysteinyl-tRNA(cys) + 4 L-glutaminyl-tRNA(gln) + 11 L-glutamyl-tRNA(glu) + 3 L-histidyl-tRNA(his) + 12 L-isoleucyl-tRNA(ile) + 28 L-leucyl-tRNA(leu) + 11 L-lysyl-tRNA(lys) + 4 L-methionyl-tRNA(met) + 5 L-phenylalanyl-tRNA(phe) + 19 L-prolyl-tRNA(pro) + 20 L-seryl-tRNA(ser) + 10 L-threonyl-tRNA(thr) + 3 L-tryptophanyl-tRNA(trp) + 4 L-tyrosyl-tRNA(tyr) + 12 L-valyl-tRNA(val) -> 579 ADP + GM2A + 767 H+ + 579 Pi + 10 tRNA(ala) + 4 tRNA(arg) + 3 tRNA(asn) + 9 tRNA(asp) + 8 tRNA(cys) + 4 tRNA(gln) + 11 tRNA(glu) + 13 tRNA(gly) + 3 tRNA(his) + 12 tRNA(ile) + 28 tRNA(leu) + 11 tRNA(lys) + 4 tRNA(met) + 5 tRNA(phe) + 19 tRNA(pro) + 20 tRNA(ser) + 10 tRNA(thr) + 3 tRNA(trp) + 4 tRNA(tyr) + 12 tRNA(val) | cytosol | - | - | - Closed in the default model.
MAR05171 | 975 ATP + 28 glycyl-tRNA(gly) + 976 H2O + 38 L-alanyl-tRNA(ala) + 23 L-arginyl-tRNA(arg) + 5 L-asparaginyl-tRNA(asn) + 14 L-aspartyl-tRNA(asp) + 6 L-cysteinyl-tRNA(cys) + 7 L-glutaminyl-tRNA(gln) + 15 L-glutamyl-tRNA(glu) + 10 L-histidyl-tRNA(his) + 6 L-isoleucyl-tRNA(ile) + 37 L-leucyl-tRNA(leu) + 14 L-lysyl-tRNA(lys) + 14 L-methionyl-tRNA(met) + 10 L-phenylalanyl-tRNA(phe) + 26 L-prolyl-tRNA(pro) + 25 L-seryl-tRNA(ser) + 10 L-threonyl-tRNA(thr) + 3 L-tryptophanyl-tRNA(trp) + 14 L-tyrosyl-tRNA(tyr) + 20 L-valyl-tRNA(val) -> 975 ADP + apocytochrome-C + 1308 H+ + 975 Pi + 38 tRNA(ala) + 23 tRNA(arg) + 5 tRNA(asn) + 14 tRNA(asp) + 6 tRNA(cys) + 7 tRNA(gln) + 15 tRNA(glu) + 28 tRNA(gly) + 10 tRNA(his) + 6 tRNA(ile) + 37 tRNA(leu) + 14 tRNA(lys) + 14 tRNA(met) + 10 tRNA(phe) + 26 tRNA(pro) + 25 tRNA(ser) + 10 tRNA(thr) + 3 tRNA(trp) + 14 tRNA(tyr) + 20 tRNA(val) | cytosol | - | - | - Closed in the default model.
MAR05172 | 1050 ATP + 18 glycyl-tRNA(gly) + 1051 H2O + 22 L-alanyl-tRNA(ala) + 12 L-arginyl-tRNA(arg) + 12 L-asparaginyl-tRNA(asn) + 26 L-aspartyl-tRNA(asp) + 6 L-cysteinyl-tRNA(cys) + 14 L-glutaminyl-tRNA(gln) + 15 L-glutamyl-tRNA(glu) + 9 L-histidyl-tRNA(his) + 12 L-isoleucyl-tRNA(ile) + 39 L-leucyl-tRNA(leu) + 18 L-lysyl-tRNA(lys) + 8 L-methionyl-tRNA(met) + 20 L-phenylalanyl-tRNA(phe) + 15 L-prolyl-tRNA(pro) + 31 L-seryl-tRNA(ser) + 25 L-threonyl-tRNA(thr) + 7 L-tryptophanyl-tRNA(trp) + 13 L-tyrosyl-tRNA(tyr) + 28 L-valyl-tRNA(val) -> 1050 ADP + glycogenin + 1389 H+ + 1050 Pi + 22 tRNA(ala) + 12 tRNA(arg) + 12 tRNA(asn) + 26 tRNA(asp) + 6 tRNA(cys) + 14 tRNA(gln) + 15 tRNA(glu) + 18 tRNA(gly) + 9 tRNA(his) + 12 tRNA(ile) + 39 tRNA(leu) + 18 tRNA(lys) + 8 tRNA(met) + 20 tRNA(phe) + 15 tRNA(pro) + 31 tRNA(ser) + 25 tRNA(thr) + 7 tRNA(trp) + 13 tRNA(tyr) + 28 tRNA(val) | cytosol | - | - | 10395894, 10721716, 15489334, 8602861, 8661012 Closed in the default model.
MAR05174 | 1425 ATP + 32 glycyl-tRNA(gly) + 1426 H2O + 34 L-alanyl-tRNA(ala) + 22 L-arginyl-tRNA(arg) + 20 L-asparaginyl-tRNA(asn) + 22 L-aspartyl-tRNA(asp) + 10 L-cysteinyl-tRNA(cys) + 13 L-glutaminyl-tRNA(gln) + 31 L-glutamyl-tRNA(glu) + 16 L-histidyl-tRNA(his) + 25 L-isoleucyl-tRNA(ile) + 38 L-leucyl-tRNA(leu) + 35 L-lysyl-tRNA(lys) + 7 L-methionyl-tRNA(met) + 21 L-phenylalanyl-tRNA(phe) + 20 L-prolyl-tRNA(pro) + 43 L-seryl-tRNA(ser) + 25 L-threonyl-tRNA(thr) + 9 L-tryptophanyl-tRNA(trp) + 17 L-tyrosyl-tRNA(tyr) + 35 L-valyl-tRNA(val) -> 1425 ADP + 1904 H+ + LPL + 1425 Pi + 34 tRNA(ala) + 22 tRNA(arg) + 20 tRNA(asn) + 22 tRNA(asp) + 10 tRNA(cys) + 13 tRNA(gln) + 31 tRNA(glu) + 32 tRNA(gly) + 16 tRNA(his) + 25 tRNA(ile) + 38 tRNA(leu) + 35 tRNA(lys) + 7 tRNA(met) + 21 tRNA(phe) + 20 tRNA(pro) + 43 tRNA(ser) + 25 tRNA(thr) + 9 tRNA(trp) + 17 tRNA(tyr) + 35 tRNA(val) | cytosol | - | - | - Closed in the default model.
PROTEIN_BS | 0.6 alanine + 0.377 arginine + 0.2881 asparagine + 0.359 aspartate + 0.145 cysteine + 0.386 glutamate + 0.322 glutamine + 0.538 glycine + 0.143 histidine + 0.324 isoleucine + 0.564 leucine + 0.57 lysine + 0.138 methionine + 0.219 phenylalanine + 0.313 proline + 0.43 serine + 0.386 threonine + 0.044 tryptophan + 0.182 tyrosine + 0.416 valine -> [protein] | cytosol | - | - | - Closed in the default model.

Subsystem: Protein assembly